Teichoic acid biosynthesis - Streptococcus agalactiae SA20
KEGG pathway sags00552
Organism: Streptococcus agalactiae SA20 (Prokaryotes > Bacteria > Bacilli > Streptococcus)
Genes are placed on KEGG's reference pathway by orthology. The organism may not use every step.
Class: Metabolism > Glycan biosynthesis and metabolism

Reactions:
* CDP-choline + (FucNAc4N)1 (GalNAc)2 (Glc)1 (Rib-ol)1 (P)1 (PP-Und)1 => (Cho)1 (FucNAc4N)1 (GalNAc)2 (Glc)1 (Rib-ol)1 (P)2 (PP-Und)1. CDP-choline + G13199 <=> CMP + G13200 (R12821, EC 2.7.8.-). Catalysed by lipopolysaccharide cholinephosphotransferase: SaSA20_1160.
* di-trans,poly-cis-Undecaprenyl diphosphate => di-trans,poly-cis-Undecaprenyl phosphate. di-trans,poly-cis-Undecaprenyl diphosphate + H2O <=> di-trans,poly-cis-Undecaprenyl phosphate + Orthophosphate (R05627, EC 3.6.1.27). Catalysed by undecaprenyl-diphosphatase: uppP (SaSA20_0134); undecaprenyl-diphosphatase: SaSA20_1142.
* D-Alanine + (DAG)1 (Glc)2 (GlcNAc)1 (Gro)2 (*)1 (P)2 => (Ala)1 (DAG)1 (Glc)2 (GlcNAc)1 (Gro)2 (*)1 (P)2. ATP + D-Alanine + G13185 <=> AMP + Diphosphate + G13186 (R12812, EC 6.1.1.13). Catalysed by D-alanine--poly(phosphoribitol) ligase subunit 1: dltA (SaSA20_1499); membrane protein involved in D-alanine export: dltB (SaSA20_1498); D-alanine transfer protein: SaSA20_1496; D-alanine--poly(phosphoribitol) ligase subunit 2: dltC (SaSA20_1497).
* D-Alanine + (DAG)1 (Gal)2 (Glc)1 (Gro)2 (*)1 (P)2 => (Ala)1 (DAG)1 (Gal)2 (Glc)1 (Gro)2 (*)1 (P)2. ATP + D-Alanine + G13192 <=> AMP + Diphosphate + G13193 (R12904, EC 6.1.1.13). Catalysed by D-alanine--poly(phosphoribitol) ligase subunit 1: dltA; membrane protein involved in D-alanine export: dltB; D-alanine transfer protein: SaSA20_1496; D-alanine--poly(phosphoribitol) ligase subunit 2: dltC.
* UDP-N-acetyl-D-glucosamine + di-trans,poly-cis-Undecaprenyl phosphate => N-Acetyl-alpha-D-glucosaminyl-diphospho-ditrans,octacis-undecaprenol. UDP-N-acetyl-D-glucosamine + di-trans,poly-cis-Undecaprenyl phosphate <=> N-Acetyl-alpha-D-glucosaminyl-diphospho-ditrans,octacis-undecaprenol + UMP (R12859, EC 2.7.8.33). Catalysed by UDP-GlcNAc:undecaprenyl-phosphate/decaprenyl-phosphate GlcNAc-1-phosphate transferase: SaSA20_0136.
* PolyGroP-WTA + UDP-D-glucose => alpha-Glycosylated WTA. n UDP-D-glucose + PolyGroP-WTA <=> n UDP + alpha-Glycosylated WTA (R12862, EC 2.4.1.52). Catalysed by poly(glycerol-phosphate) alpha-glucosyltransferase: gtf1 (SaSA20_1189).
* D-Alanine + alpha-Glycosylated WTA => (Ala)1 (Glc)1 (GlcNAc)1 (Gro)2 (ManNAc)1 (*)1 (P)2 (PP-Und)1. ATP + D-Alanine + alpha-Glycosylated WTA <=> AMP + Diphosphate + G13180 (R12863, EC 6.1.1.13). Catalysed by D-alanine--poly(phosphoribitol) ligase subunit 1: dltA; membrane protein involved in D-alanine export: dltB; D-alanine transfer protein: SaSA20_1496; D-alanine--poly(phosphoribitol) ligase subunit 2: dltC.
* D-Alanine + beta-Glycosylated WTA => (Ala)1 (Glc)1 (GlcNAc)1 (Gro)1 (ManNAc)1 (Rib-ol)2 (*)1 (P)3 (PP-Und)1. ATP + D-Alanine + beta-Glycosylated WTA <=> AMP + Diphosphate + G13171 (R12867, EC 6.1.1.13). Catalysed by D-alanine--poly(phosphoribitol) ligase subunit 1: dltA; membrane protein involved in D-alanine export: dltB; D-alanine transfer protein: SaSA20_1496; D-alanine--poly(phosphoribitol) ligase subunit 2: dltC.
* D-Alanine + alpha-O-GlcNAcylated WTA => (Ala)1 (GlcNAc)2 (Gro)2 (ManNAc)1 (Rib-ol)1 (*)1 (P)3 (PP-Und)1. ATP + D-Alanine + alpha-O-GlcNAcylated WTA <=> AMP + Diphosphate + G13175 (R12871, EC 6.1.1.13). Catalysed by D-alanine--poly(phosphoribitol) ligase subunit 1: dltA; membrane protein involved in D-alanine export: dltB; D-alanine transfer protein: SaSA20_1496; D-alanine--poly(phosphoribitol) ligase subunit 2: dltC.
* D-Alanine + beta-O-GlcNAcylated WTA => (Ala)1 (GlcNAc)2 (Gro)2 (ManNAc)1 (Rib-ol)1 (*)1 (P)3 (PP-Und)1. ATP + D-Alanine + beta-O-GlcNAcylated WTA <=> AMP + Diphosphate + G13177 (R12873, EC 6.1.1.13). Catalysed by D-alanine--poly(phosphoribitol) ligase subunit 1: dltA; membrane protein involved in D-alanine export: dltB; D-alanine transfer protein: SaSA20_1496; D-alanine--poly(phosphoribitol) ligase subunit 2: dltC.
* D-Alanine + (GlcNAc)2 (Gro)2 (ManNAc)1 (Rib-ol)1 (*)1 (P)3 (PP-Und)1 => (Ala)1 (GlcNAc)2 (Gro)2 (ManNAc)1 (Rib-ol)1 (*)1 (P)3 (PP-Und)1. ATP + D-Alanine + G13178 <=> AMP + Diphosphate + G13179 (R12875, EC 6.1.1.13). Catalysed by D-alanine--poly(phosphoribitol) ligase subunit 1: dltA; membrane protein involved in D-alanine export: dltB; D-alanine transfer protein: SaSA20_1496; D-alanine--poly(phosphoribitol) ligase subunit 2: dltC.
* Phosphatidylglycerol + Glc2-DAG => GroP-Glc2DAG. Phosphatidylglycerol + Glc2-DAG <=> 1,2-Diacyl-sn-glycerol + GroP-Glc2DAG (R12900, EC 2.7.8.20). Catalysed by lipoteichoic acid synthase: SaSA20_1121.
* Phosphatidylglycerol + GroP-Glc2DAG => Polyglycerolphosphate lipoteichoic acid. n Phosphatidylglycerol + GroP-Glc2DAG <=> n 1,2-Diacyl-sn-glycerol + Polyglycerolphosphate lipoteichoic acid (R12901). Catalysed by lipoteichoic acid synthase: SaSA20_1121.
* UDP-D-glucose + 1,2-Diacyl-sn-glycerol => alpha-Glc-DAG. UDP-D-glucose + 1,2-Diacyl-sn-glycerol <=> UDP + alpha-Glc-DAG (R12902, EC 2.4.1.337). Catalysed by 1,2-diacylglycerol 3-alpha-glucosyltransferase: SaSA20_0587.
* Phosphatidylglycerol + GroP-Gal-Glc-DAG => Polyglycerolphosphate lipoteichoic acid. n Phosphatidylglycerol + GroP-Gal-Glc-DAG <=> n 1,2-Diacyl-sn-glycerol + Polyglycerolphosphate lipoteichoic acid (R12813). Catalysed by lipoteichoic acid synthase: SaSA20_1121.

Other genes on the map:
* SaSA20_0538: LytR family transcriptional regulator [K01005; EC 2.7.8.-]
* SaSA20_0995: LytR family transcriptional regulator [K01005; EC 2.7.8.-]
